KBase model GCF_000800395.1: Fatty acid biosynthesis
Organism: Deinococcus radiopugnans
28 reactions and 18 genes.
The model file names no subsystems; reactions are grouped by the subsystem or pathway that their identifiers have in BiGG, VMH, KEGG or MetaCyc, so a group may be only a fragment of its pathway.

reaction | equation | compartment | EC | gene rule | PMID
rxn06672_c0: biotin-carboxyl-carrier-protein:carbon-dioxide ligase (ADP-forming) | ATP + H2CO3 + Holo-[carboxylase] <-> ADP + Phosphate + H+ + Carboxybiotin-carboxyl-carrier protein | cytosol | 6.3.4.14 | QR90_RS13755 | -
rxn05324_c0: Dodecanoyl-[acyl-carrier protein]:malonyl-CoA C-acyltransferase(decarboxylating, oxoacyl- and enoyl-reducing) | NADH + 2 H+ + (2E)-Dodecenoyl-[acp] -> NAD + Dodecanoyl-ACP | cytosol | 1.3.1.9, 2.3.1.86 | QR90_RS14665 | -
rxn05345_c0: dodecanoyl-[acyl-carrier-protein]:malonyl-[acyl-carrier-protein] C-acyltransferase (decarboxylating) | Dodecanoyl-ACP + Malonyl-acyl-carrierprotein- -> CO2 + 3-oxotetradecanoyl-acp + ACP | cytosol | 2.3.1.179, 2.3.1.180, 2.3.1.41 | QR90_RS13935 and QR90_RS13965 | -
rxn05342_c0: (3R)-3-Hydroxytetradecanoyl-[acyl-carrier-protein]:NADP+ oxidoreductase | NADP + HMA <-> NADPH + 3-oxotetradecanoyl-acp | cytosol | 1.1.1.100, 2.3.1.85, 2.3.1.86 | QR90_RS12335 and QR90_RS05860 and QR90_RS16030 and QR90_RS15915 and QR90_RS06115 and QR90_RS08210 and QR90_RS13955 and QR90_RS14780 | -
rxn05458_c0: [Acyl-carrier-protein] acetyltransferase | CoA + H+ + hexadecanoyl-acp <-> Palmitoyl-CoA + ACP | cytosol | - | QR90_RS13940 | -
rxn05465_c0: Malonyl-CoA:[acyl-carrier-protein] S-malonyltransferase | H+ + Malonyl-CoA + ACP <-> CoA + Malonyl-acyl-carrierprotein- | cytosol | 2.3.1.39, 2.3.1.85, 2.3.1.86 | QR90_RS13940 | -
rxn05346_c0: butyryl-[acyl-carrier protein]:malonyl-[acyl-carrier-protein] C-acyltransferase (decarboxylating) | Butyryl-ACP + Malonyl-acyl-carrierprotein- -> CO2 + 3-Oxohexanoyl-[acp] + ACP | cytosol | 2.3.1.179, 2.3.1.180, 2.3.1.41 | QR90_RS13935 and QR90_RS13965 | -
rxn05337_c0: (3R)-3-Hydroxyhexanoyl-[acyl-carrier-protein]:NADP+ oxidoreductase | NADP + D-3-Hydroxyhexanoyl-[acp] <-> NADPH + 3-Oxohexanoyl-[acp] | cytosol | 1.1.1.100, 2.3.1.85, 2.3.1.86 | QR90_RS12335 and QR90_RS05860 and QR90_RS16030 and QR90_RS15915 and QR90_RS06115 and QR90_RS08210 and QR90_RS13955 and QR90_RS14780 | -
rxn05349_c0: acetyl-CoA:[acyl-carrier-protein] S-acetyltransferase | Acetyl-CoA + ACP <-> CoA + Acetyl-ACP | cytosol | 2.3.1.179, 2.3.1.180, 2.3.1.38 | QR90_RS13935 and QR90_RS13965 | -
rxn05347_c0: Acyl-[acyl-carrier-protein]:malonyl-[acyl-carrier-protein] C-acyltransferase (decarboxylating) | Malonyl-acyl-carrierprotein- + Acetyl-ACP -> CO2 + Acetoacetyl-ACP + ACP | cytosol | 2.3.1.179, 2.3.1.180, 2.3.1.41 | QR90_RS13935 and QR90_RS13965 | -
rxn05339_c0: (3R)-3-Hydroxybutanoyl-[acyl-carrier protein]:NADP+ oxidoreductase | NADP + (R)-3-Hydroxybutanoyl-[acyl-carrier protein] <-> NADPH + Acetoacetyl-ACP | cytosol | 1.1.1.100, 2.3.1.85, 2.3.1.86 | QR90_RS12335 and QR90_RS05860 and QR90_RS16030 and QR90_RS15915 and QR90_RS08210 and QR90_RS06115 and QR90_RS13955 and QR90_RS14780 | -
rxn05350_c0: hexanoyl-[acyl-carrier protein]:malonyl-[acyl-carrier-protein] C-acyltransferase (decarboxylating) | H+ + Hexanoyl-ACP + Malonyl-acyl-carrierprotein- -> CO2 + 3-oxooctanoyl-acp + ACP | cytosol | 2.3.1.179, 2.3.1.180, 2.3.1.41 | QR90_RS13935 and QR90_RS13965 | -
rxn05341_c0: (3R)-3-Hydroxyoctanoyl-[acyl-carrier-protein]:NADP+ oxidoreductase | NADP + (R)-3-Hydroxyoctanoyl-[acyl-carrier protein] <-> NADPH + H+ + 3-oxooctanoyl-acp | cytosol | 1.1.1.100, 2.3.1.85, 2.3.1.86 | QR90_RS12335 and QR90_RS05860 and QR90_RS16030 and QR90_RS15915 and QR90_RS08210 and QR90_RS06115 and QR90_RS13955 and QR90_RS14780 | -
rxn05348_c0: Decanoyl-[acyl-carrier protein]:malonyl-[acyl-carrier-protein] C-acyltransferase (decarboxylating) | Decanoyl-ACP + Malonyl-acyl-carrierprotein- -> CO2 + 3-oxododecanoyl-acp + ACP | cytosol | 2.3.1.179, 2.3.1.180, 2.3.1.41 | QR90_RS13935 and QR90_RS13965 | -
rxn05340_c0: (3R)-3-Hydroxydodecanoyl-[acyl-carrier-protein]:NADP+ oxidoreductase | NADP + D-3-Hydroxydodecanoyl-[acp] <-> NADPH + 3-oxododecanoyl-acp | cytosol | 1.1.1.100, 2.3.1.85, 2.3.1.86 | QR90_RS12335 and QR90_RS05860 and QR90_RS16030 and QR90_RS15915 and QR90_RS06115 and QR90_RS08210 and QR90_RS13955 and QR90_RS14780 | -
rxn05344_c0: Tetradecanoyl-[acyl-carrier protein]:malonyl-[acyl-carrier-protein] C-acyltransferase (decarboxylating) | Myristoyl-ACP + Malonyl-acyl-carrierprotein- -> CO2 + 3-oxohexadecanoyl-acp + ACP | cytosol | 2.3.1.179, 2.3.1.180, 2.3.1.41 | QR90_RS13935 and QR90_RS13965 | -
rxn05336_c0: (3R)-3-Hydroxypalmitoyl-[acyl-carrier-protein]:NADP+ oxidoreductase | NADP + R-3-hydroxypalmitoyl-acyl-carrierprotein- <-> NADPH + 3-oxohexadecanoyl-acp | cytosol | 1.1.1.100, 2.3.1.85, 2.3.1.86 | QR90_RS12335 and QR90_RS05860 and QR90_RS16030 and QR90_RS15915 and QR90_RS06115 and QR90_RS08210 and QR90_RS13955 and QR90_RS14780 | -
rxn05343_c0: Octanoyl-[acyl-carrier protein]:malonyl-[acyl-carrier-protein] C-acyltransferase (decarboxylating) | Octanoyl-ACP + Malonyl-acyl-carrierprotein- -> CO2 + 3-oxodecanoyl-acp + ACP | cytosol | 2.3.1.179, 2.3.1.180, 2.3.1.41 | QR90_RS13935 and QR90_RS13965 | -
rxn05338_c0: (3R)-3-Hydroxydecanoyl-[acyl-carrier-protein]:NADP+ oxidoreductase | NADP + (R)-3-Hydroxydecanoyl-[acyl-carrier protein] <-> NADPH + H+ + 3-oxodecanoyl-acp | cytosol | 1.1.1.100, 2.3.1.85, 2.3.1.86 | QR90_RS12335 and QR90_RS05860 and QR90_RS16030 and QR90_RS15915 and QR90_RS06115 and QR90_RS08210 and QR90_RS13955 and QR90_RS14780 | -
rxn05327_c0: Decanoyl-[acyl-carrier protein]:malonyl-CoA C-acyltransferase(decarboxylating, oxoacyl- and enoyl-reducing) | NADH + 2 H+ + (2E)-Decenoyl-[acp] -> NAD + Decanoyl-ACP | cytosol | 1.3.1.9, 2.3.1.86 | QR90_RS14665 | -
rxn05322_c0: Butyryl-[acyl-carrier protein]:malonyl-CoA C-acyltransferase(decarboxylating, oxoacyl- and enoyl-reducing) | NADH + 2 H+ + But-2-enoyl-[acyl-carrier protein] -> NAD + Butyryl-ACP | cytosol | 1.3.1.9, 2.3.1.86 | QR90_RS14665 | -
rxn07579_c0: rxn07579 | NADH + H+ + (2E)-Octadecenoyl-[acp] <-> NAD + Stearoyl-[acyl-carrier protein] | cytosol | 1.3.1.-, 1.3.1.9 | QR90_RS14665 | -
rxn09450_c0: fatty-acid--CoA ligase (hexadecenoate), peroxisomal | ATP + CoA + hexadecenoate -> PPi + AMP + Hexadecenoyl-CoA | cytosol | - | QR90_RS07615 and QR90_RS06150 and QR90_RS08870 and QR90_RS06975 and QR90_RS06985 | -
rxn05325_c0: Octanoyl-[acyl-carrier protein]:malonyl-CoA C-acyltransferase(decarboxylating, oxoacyl- and enoyl-reducing) | NADH + H+ + (2E)-Octenoyl-[acp] -> NAD + Octanoyl-ACP | cytosol | 1.3.1.9, 2.3.1.86 | QR90_RS14665 | -
rxn00947_c0: Palmitate:CoA ligase (AMP-forming) | ATP + CoA + Palmitate -> PPi + AMP + H+ + Palmitoyl-CoA | cytosol | 6.2.1.3 | QR90_RS07615 and QR90_RS06150 and QR90_RS08870 and QR90_RS06975 and QR90_RS06985 | -
rxn05328_c0: Hexadecanoyl-[acyl-carrier protein]:malonyl-CoA C-acyltransferase(decarboxylating, oxoacyl- and enoyl-reducing) | NADH + H+ + (2E)-Hexadecenoyl-[acp] -> NAD + hexadecanoyl-acp | cytosol | 1.3.1.9, 2.3.1.86 | QR90_RS14665 | -
rxn05323_c0: Tetradecanoyl-[acyl-carrier protein]:malonyl-CoA C-acyltransferase(decarboxylating, oxoacyl- and enoyl-reducing) | NADH + 2 H+ + (2E)-Tetradecenoyl-[acp] -> NAD + Myristoyl-ACP | cytosol | 1.3.1.9, 2.3.1.86 | QR90_RS14665 | -
rxn05326_c0: Hexanoyl-[acyl-carrier protein]:malonyl-CoA C-acyltransferase(decarboxylating, oxoacyl- and enoyl-reducing) | NADH + H+ + (2E)-Hexenoyl-[acp] -> NAD + Hexanoyl-ACP | cytosol | 1.3.1.9, 2.3.1.86 | QR90_RS14665 | -